One subsystem of 1796616.0 (lanl/friendlyNets), a genome-scale metabolic model of Blautia pseudococcoides: 4 reactions and 3 genes.
The model file names no subsystems; reactions are grouped by the subsystem or pathway that their identifiers have in BiGG, VMH, KEGG or MetaCyc, so a group may be only a fragment of its pathway.

1. Propanoyl-CoA:carbon-dioxide ligase (ADP-forming), EC 6.4.1.3
   Propionyl-CoA + ATP + H2CO3 => D-methylmalonyl-CoA + ADP + Phosphate + H+  (cytosol)
   Genes: QQQ92897.1

2. L-Isoleucine:2-oxoglutarate aminotransferase, EC 2.6.1.42
   L-Isoleucine + 2-Oxoglutarate <=> 3MOP + L-Glutamate  (cytosol)
   Genes: QQQ93856.1 or QQQ94490.1

3. L-Valine:2-oxoglutarate aminotransferase, EC 2.6.1.42, 2.6.1.6
   L-Valine + 2-Oxoglutarate <=> L-Glutamate + 3-Methyl-2-oxobutanoate  (cytosol)
   Genes: QQQ93856.1 or QQQ94490.1

4. L-Leucine:2-oxoglutarate aminotransferase, EC 2.6.1.42, 2.6.1.6, 2.6.1.67
   2-Oxoglutarate + L-Leucine <=> 4MOP + L-Glutamate  (cytosol)
   Genes: QQQ93856.1 or QQQ94490.1

Genes: QQQ92897.1, QQQ93856.1, QQQ94490.1

Subsystem: Valine, leucine and isoleucine degradation